# Biosynthesis of secondary metabolites - Butyrivibrio fibrisolvens (part 1 of 2)
KEGG pathway bfi01110
Organism: Butyrivibrio fibrisolvens (Prokaryotes > Bacteria > Clostridia > Butyrivibrio)
Projected from a reference pathway through KEGG orthologs, so not all of it need apply to this organism.
Class: Pathway map

Valine/isoleucine biosynthesis, pyruvate => valine / 2-oxobutanoate => isoleucine (module M00019, complete in this genome):
1. Pyruvate <=> (S)-2-Acetolactate. (S)-2-Acetolactate + CO2 <=> 2 Pyruvate (R00226, EC 2.2.1.6). Catalysed by acetolactate synthase I/II/III large subunit: CIY_01270, CIY_33240; acetolactate synthase I/III small subunit: CIY_01260, CIY_16990.
2. (S)-2-Acetolactate <=> 3-Hydroxy-3-methyl-2-oxobutanoic acid (R05071, EC 1.1.1.86). Catalysed by ketol-acid reductoisomerase: CIY_17000.
3. 3-Hydroxy-3-methyl-2-oxobutanoic acid <=> (R)-2,3-Dihydroxy-3-methylbutanoate. (R)-2,3-Dihydroxy-3-methylbutanoate + NADP+ <=> 3-Hydroxy-3-methyl-2-oxobutanoic acid + NADPH + H+ (R04440, EC 1.1.1.86). Catalysed by ketol-acid reductoisomerase: CIY_17000.
Alternative to steps 2-3: (S)-2-Acetolactate => (R)-2,3-Dihydroxy-3-methylbutanoate. (R)-2,3-Dihydroxy-3-methylbutanoate + NADP+ <=> (S)-2-Acetolactate + NADPH + H+ (R04439, EC 1.1.1.86). Catalysed by ketol-acid reductoisomerase: CIY_17000.
4. (R)-2,3-Dihydroxy-3-methylbutanoate <=> 3-Methyl-2-oxobutanoic acid. (R)-2,3-Dihydroxy-3-methylbutanoate <=> 3-Methyl-2-oxobutanoic acid + H2O (R04441, EC 4.2.1.9). Catalysed by dihydroxy-acid dehydratase: CIY_33250.
5. 3-Methyl-2-oxobutanoic acid <=> L-Valine. L-Valine + 2-Oxoglutarate <=> 3-Methyl-2-oxobutanoic acid + L-Glutamate (R01214, EC 2.6.1.42). Catalysed by branched-chain amino acid aminotransferase: CIY_09380.
6. New starting compound: 2-Oxobutanoate <=> (S)-2-Aceto-2-hydroxybutanoate. Pyruvate + 2-Oxobutanoate <=> (S)-2-Aceto-2-hydroxybutanoate + CO2 (R08648, EC 2.2.1.6). Catalysed by acetolactate synthase I/II/III large subunit: CIY_01270, CIY_33240; acetolactate synthase I/III small subunit: CIY_01260, CIY_16990.
7. (S)-2-Aceto-2-hydroxybutanoate <=> (R)-3-Hydroxy-3-methyl-2-oxopentanoate (R05069, EC 1.1.1.86). Catalysed by ketol-acid reductoisomerase: CIY_17000.
8. (R)-3-Hydroxy-3-methyl-2-oxopentanoate <=> (R)-2,3-Dihydroxy-3-methylpentanoate. (R)-2,3-Dihydroxy-3-methylpentanoate + NADP+ <=> (R)-3-Hydroxy-3-methyl-2-oxopentanoate + NADPH + H+ (R05068, EC 1.1.1.86). Catalysed by ketol-acid reductoisomerase: CIY_17000.
9. (R)-2,3-Dihydroxy-3-methylpentanoate <=> (S)-3-Methyl-2-oxopentanoic acid. (R)-2,3-Dihydroxy-3-methylpentanoate <=> (S)-3-Methyl-2-oxopentanoic acid + H2O (R05070, EC 4.2.1.9). Catalysed by dihydroxy-acid dehydratase: CIY_33250.
10. (S)-3-Methyl-2-oxopentanoic acid <=> L-Isoleucine. L-Isoleucine + 2-Oxoglutarate <=> (S)-3-Methyl-2-oxopentanoic acid + L-Glutamate (R02199, EC 2.6.1.42). Catalysed by branched-chain amino acid aminotransferase: CIY_09380.

Lysine biosynthesis, DAP aminotransferase pathway, aspartate => lysine (module M00527, complete in this genome):
1. L-Aspartate <=> 4-Phospho-L-aspartate. ATP + L-Aspartate <=> ADP + 4-Phospho-L-aspartate (R00480, EC 2.7.2.4). Catalysed by aspartate kinase: CIY_00510.
2. 4-Phospho-L-aspartate <=> L-Aspartate 4-semialdehyde. L-Aspartate 4-semialdehyde + Orthophosphate + NADP+ <=> 4-Phospho-L-aspartate + NADPH + H+ (R02291, EC 1.2.1.11). Catalysed by aspartate-semialdehyde dehydrogenase: CIY_16710.
3. L-Aspartate 4-semialdehyde <=> (2S,4S)-4-Hydroxy-2,3,4,5-tetrahydrodipicolinate. L-Aspartate 4-semialdehyde + Pyruvate <=> (2S,4S)-4-Hydroxy-2,3,4,5-tetrahydrodipicolinate + H2O (R10147, EC 4.3.3.7). Catalysed by 4-hydroxy-tetrahydrodipicolinate synthase: CIY_03570, CIY_28870.
4. (2S,4S)-4-Hydroxy-2,3,4,5-tetrahydrodipicolinate <=> 2,3,4,5-Tetrahydrodipicolinate. 2,3,4,5-Tetrahydrodipicolinate + NAD+ + H2O <=> (2S,4S)-4-Hydroxy-2,3,4,5-tetrahydrodipicolinate + NADH + H+ (R04198, EC 1.17.1.8). Catalysed by 4-hydroxy-tetrahydrodipicolinate reductase: CIY_07450. Alternatively: 2,3,4,5-Tetrahydrodipicolinate + NADP+ + H2O <=> (2S,4S)-4-Hydroxy-2,3,4,5-tetrahydrodipicolinate + NADPH + H+ (R04199, EC 1.17.1.8). Catalysed by 4-hydroxy-tetrahydrodipicolinate reductase: CIY_07450.
5. 2,3,4,5-Tetrahydrodipicolinate <=> LL-2,6-Diaminoheptanedioate. LL-2,6-Diaminoheptanedioate + 2-Oxoglutarate <=> 2,3,4,5-Tetrahydrodipicolinate + L-Glutamate + H2O (R07613, EC 2.6.1.83). Catalysed by LL-diaminopimelate aminotransferase: CIY_02000.
6. LL-2,6-Diaminoheptanedioate <=> meso-2,6-Diaminoheptanedioate (R02735, EC 5.1.1.7). Catalysed by diaminopimelate epimerase: CIY_28890.
7. meso-2,6-Diaminoheptanedioate <=> L-Lysine. meso-2,6-Diaminoheptanedioate <=> L-Lysine + CO2 (R00451, EC 4.1.1.20). Catalysed by diaminopimelate decarboxylase: CIY_24910.

Tryptophan biosynthesis, chorismate => tryptophan (module M00023, complete in this genome):
1. Chorismate <=> Anthranilate. Chorismate + Ammonia <=> Anthranilate + Pyruvate + H2O (R00985, EC 4.1.3.27). Catalysed by anthranilate synthase component I: CIY_15100; anthranilate synthase component II: CIY_15110. Alternatively: Chorismate + L-Glutamine <=> Anthranilate + Pyruvate + L-Glutamate (R00986, EC 4.1.3.27). Catalysed by anthranilate synthase component I: CIY_15100; anthranilate synthase component II: CIY_15110.
2. Anthranilate <=> N-(5-Phospho-D-ribosyl)anthranilate. N-(5-Phospho-D-ribosyl)anthranilate + Diphosphate <=> Anthranilate + 5-Phospho-alpha-D-ribose 1-diphosphate (R01073, EC 2.4.2.18). Catalysed by anthranilate phosphoribosyltransferase: CIY_15030.
3. N-(5-Phospho-D-ribosyl)anthranilate <=> 1-(2-Carboxyphenylamino)-1-deoxy-D-ribulose 5-phosphate (R03509, EC 5.3.1.24). Catalysed by phosphoribosylanthranilate isomerase: CIY_15060.
4. 1-(2-Carboxyphenylamino)-1-deoxy-D-ribulose 5-phosphate <=> Indoleglycerol phosphate. 1-(2-Carboxyphenylamino)-1-deoxy-D-ribulose 5-phosphate <=> Indoleglycerol phosphate + CO2 + H2O (R03508, EC 4.1.1.48). Catalysed by indole-3-glycerol phosphate synthase: CIY_15040.
5. Indoleglycerol phosphate <=> L-Tryptophan. L-Serine + Indoleglycerol phosphate <=> L-Tryptophan + D-Glyceraldehyde 3-phosphate + H2O (R02722, EC 4.2.1.20). Catalysed by tryptophan synthase alpha chain: CIY_15080; tryptophan synthase beta chain: CIY_15060.

Threonine biosynthesis, aspartate => homoserine => threonine (module M00018, complete in this genome):
1. L-Aspartate <=> 4-Phospho-L-aspartate. Reaction R00480 (CIY_00510), as in step 1 of module M00527.
2. 4-Phospho-L-aspartate <=> L-Aspartate 4-semialdehyde. Reaction R02291 (CIY_16710), as in step 2 of module M00527.
3. L-Aspartate 4-semialdehyde <=> L-Homoserine. L-Homoserine + NAD+ <=> L-Aspartate 4-semialdehyde + NADH + H+ (R01773, EC 1.1.1.3). Catalysed by homoserine dehydrogenase: CIY_02450. Alternatively: L-Homoserine + NADP+ <=> L-Aspartate 4-semialdehyde + NADPH + H+ (R01775, EC 1.1.1.3). Catalysed by homoserine dehydrogenase: CIY_02450.
4. L-Homoserine <=> O-Phospho-L-homoserine. ATP + L-Homoserine <=> ADP + O-Phospho-L-homoserine (R01771, EC 2.7.1.39). Catalysed by phosphoserine / homoserine phosphotransferase: CIY_02430.
5. O-Phospho-L-homoserine <=> L-Threonine. O-Phospho-L-homoserine + H2O <=> L-Threonine + Orthophosphate (R01466, EC 4.2.3.1). Catalysed by threonine synthase: CIY_14740.

Leucine biosynthesis, 2-oxoisovalerate => 2-oxoisocaproate (module M00432, complete in this genome):
1. 3-Methyl-2-oxobutanoic acid + Acetyl-CoA <=> alpha-Isopropylmalate. alpha-Isopropylmalate + CoA <=> Acetyl-CoA + 3-Methyl-2-oxobutanoic acid + H2O (R01213, EC 2.3.3.13). Catalysed by 2-isopropylmalate synthase: CIY_28200.
2. alpha-Isopropylmalate <=> (2R,3S)-3-Isopropylmalate. alpha-Isopropylmalate <=> 2-Isopropylmaleate + H2O (R03968, EC 4.2.1.33). Catalysed by 3-isopropylmalate/(R)-2-methylmalate dehydratase large subunit: CIY_22180, CIY_22200; 3-isopropylmalate/(R)-2-methylmalate dehydratase small subunit: CIY_22190, CIY_22210. Then: (2R,3S)-3-Isopropylmalate <=> 2-Isopropylmaleate + H2O (R04001, EC 4.2.1.33). Catalysed by 3-isopropylmalate/(R)-2-methylmalate dehydratase large subunit: CIY_22180, CIY_22200; 3-isopropylmalate/(R)-2-methylmalate dehydratase small subunit: CIY_22190, CIY_22210.
3. (2R,3S)-3-Isopropylmalate => 4-Methyl-2-oxopentanoate. (2R,3S)-3-Isopropylmalate + NAD+ <=> (2S)-2-Isopropyl-3-oxosuccinate + NADH + H+ (R04426, EC 1.1.1.85). Catalysed by 3-isopropylmalate dehydrogenase: CIY_33260. Then: 4-Methyl-2-oxopentanoate + CO2 <=> (2S)-2-Isopropyl-3-oxosuccinate (R01652). Non-enzymatic.

Cysteine biosynthesis, serine => cysteine (module M00021, complete in this genome):
1. L-Serine <=> O-Acetyl-L-serine. L-Serine + Acetyl-CoA <=> O-Acetyl-L-serine + CoA (R00586, EC 2.3.1.30). Catalysed by serine O-acetyltransferase: CIY_03320, CIY_28340.
2. O-Acetyl-L-serine + Hydrogen sulfide <=> L-Cysteine. O-Acetyl-L-serine + Hydrogen sulfide <=> L-Cysteine + Acetate (R00897, EC 2.5.1.47). Catalysed by cysteine synthase: CIY_11960.

Histidine biosynthesis, PRPP => histidine (module M00026, partly present):
1. 5-Phospho-alpha-D-ribose 1-diphosphate <=> 1-(5-Phospho-D-ribosyl)-ATP. 1-(5-Phospho-D-ribosyl)-ATP + Diphosphate <=> ATP + 5-Phospho-alpha-D-ribose 1-diphosphate (R01071, EC 2.4.2.17). Catalysed by ATP phosphoribosyltransferase: CIY_18660; ATP phosphoribosyltransferase regulatory subunit: CIY_18650.
2. 1-(5-Phospho-D-ribosyl)-ATP <=> Phosphoribosyl-AMP. 1-(5-Phospho-D-ribosyl)-ATP + H2O <=> Phosphoribosyl-AMP + Diphosphate (R04035, EC 3.6.1.31). Catalysed by phosphoribosyl-AMP cyclohydrolase / phosphoribosyl-ATP pyrophosphohydrolase: CIY_18710.
3. Phosphoribosyl-AMP <=> 5-(5-Phospho-D-ribosylaminoformimino)-1-(5-phosphoribosyl)-imidazole-4-carboxamide. Phosphoribosyl-AMP + H2O <=> 5-(5-Phospho-D-ribosylaminoformimino)-1-(5-phosphoribosyl)-imidazole-4-carboxamide (R04037, EC 3.5.4.19). Catalysed by phosphoribosyl-AMP cyclohydrolase / phosphoribosyl-ATP pyrophosphohydrolase: CIY_18710.
4. 5-(5-Phospho-D-ribosylaminoformimino)-1-(5-phosphoribosyl)-imidazole-4-carboxamide <=> N-(5'-Phospho-D-1'-ribulosylformimino)-5-amino-1-(5''-phospho-D-ribosyl)-4-imidazolecarboxamide. Reaction R04640. No gene is listed for this step.
5. N-(5'-Phospho-D-1'-ribulosylformimino)-5-amino-1-(5''-phospho-D-ribosyl)-4-imidazolecarboxamide <=> D-erythro-1-(Imidazol-4-yl)glycerol 3-phosphate. N-(5'-Phospho-D-1'-ribulosylformimino)-5-amino-1-(5''-phospho-D-ribosyl)-4-imidazolecarboxamide + L-Glutamine <=> D-erythro-1-(Imidazol-4-yl)glycerol 3-phosphate + 1-(5'-Phosphoribosyl)-5-amino-4-imidazolecarboxamide + L-Glutamate (R04558, EC 4.3.2.10). Catalysed by imidazole glycerol-phosphate synthase subunit HisF: CIY_17720, CIY_18700; imidazole glycerol-phosphate synthase subunit HisH: CIY_17710.
6. D-erythro-1-(Imidazol-4-yl)glycerol 3-phosphate <=> 3-(Imidazol-4-yl)-2-oxopropyl phosphate. D-erythro-1-(Imidazol-4-yl)glycerol 3-phosphate <=> 3-(Imidazol-4-yl)-2-oxopropyl phosphate + H2O (R03457, EC 4.2.1.19). Catalysed by imidazoleglycerol-phosphate dehydratase: CIY_18690.
7. 3-(Imidazol-4-yl)-2-oxopropyl phosphate <=> L-Histidinol phosphate. L-Histidinol phosphate + 2-Oxoglutarate <=> 3-(Imidazol-4-yl)-2-oxopropyl phosphate + L-Glutamate (R03243, EC 2.6.1.9). Catalysed by histidinol-phosphate aminotransferase: CIY_23080.
8. L-Histidinol phosphate <=> L-Histidinol. L-Histidinol phosphate + H2O <=> L-Histidinol + Orthophosphate (R03013, EC 3.1.3.15). Catalysed by histidinol-phosphatase (PHP family): CIY_04910, CIY_14520.
9. L-Histidinol <=> L-Histidinal. L-Histidinol + NAD+ <=> L-Histidinal + NADH + H+ (R03012, EC 1.1.1.23). Catalysed by histidinol dehydrogenase: CIY_18670.
10. L-Histidinal <=> L-Histidine. L-Histidinal + H2O + NAD+ <=> L-Histidine + NADH + H+ (R01163, EC 1.1.1.23). Catalysed by histidinol dehydrogenase: CIY_18670.

Riboflavin biosynthesis, plants and bacteria, GTP => riboflavin/FMN/FAD (module M00125, partly present):
1. GTP <=> 2,5-Diamino-6-(5-phospho-D-ribosylamino)pyrimidin-4(3H)-one. GTP + 4 H2O <=> Formate + 2,5-Diamino-6-(5-phospho-D-ribosylamino)pyrimidin-4(3H)-one + 2 Orthophosphate (R00425, EC 3.5.4.25). Catalysed by 3,4-dihydroxy 2-butanone 4-phosphate synthase / GTP cyclohydrolase II: CIY_09010.
2. 2,5-Diamino-6-(5-phospho-D-ribosylamino)pyrimidin-4(3H)-one <=> 5-Amino-6-(5'-phosphoribosylamino)uracil. 2,5-Diamino-6-(5-phospho-D-ribosylamino)pyrimidin-4(3H)-one + H2O <=> 5-Amino-6-(5'-phosphoribosylamino)uracil + Ammonia (R03459, EC 3.5.4.26). Catalysed by diaminohydroxyphosphoribosylaminopyrimidine deaminase / 5-amino-6-(5-phosphoribosylamino)uracil reductase: CIY_08980.
3. 5-Amino-6-(5'-phosphoribosylamino)uracil <=> 5-Amino-6-(5'-phospho-D-ribitylamino)uracil. 5-Amino-6-(5'-phospho-D-ribitylamino)uracil + NADP+ <=> 5-Amino-6-(5'-phosphoribosylamino)uracil + NADPH + H+ (R03458, EC 1.1.1.193). Catalysed by diaminohydroxyphosphoribosylaminopyrimidine deaminase / 5-amino-6-(5-phosphoribosylamino)uracil reductase: CIY_08980.
4. 5-Amino-6-(5'-phospho-D-ribitylamino)uracil <=> 5-Amino-6-(1-D-ribitylamino)uracil. Reaction R07280. No gene is listed for this step.
5. New starting compound: D-Ribulose 5-phosphate <=> L-3,4-Dihydroxybutan-2-one 4-phosphate. D-Ribulose 5-phosphate <=> L-3,4-Dihydroxybutan-2-one 4-phosphate + Formate (R07281, EC 4.1.99.12). Catalysed by 3,4-dihydroxy 2-butanone 4-phosphate synthase / GTP cyclohydrolase II: CIY_09010.
6. 5-Amino-6-(1-D-ribitylamino)uracil + L-3,4-Dihydroxybutan-2-one 4-phosphate <=> 6,7-Dimethyl-8-(D-ribityl)lumazine. 5-Amino-6-(1-D-ribitylamino)uracil + L-3,4-Dihydroxybutan-2-one 4-phosphate <=> 6,7-Dimethyl-8-(D-ribityl)lumazine + 2 H2O + Orthophosphate (R04457, EC 2.5.1.78). Catalysed by 6,7-dimethyl-8-ribityllumazine synthase: CIY_09020.
7. 6,7-Dimethyl-8-(D-ribityl)lumazine <=> Riboflavin. 2 6,7-Dimethyl-8-(D-ribityl)lumazine <=> Riboflavin + 5-Amino-6-(1-D-ribitylamino)uracil (R00066, EC 2.5.1.9). Catalysed by riboflavin synthase: CIY_09000.
8. Riboflavin <=> FMN. ATP + Riboflavin <=> ADP + FMN (R00549, EC 2.7.1.26). Catalysed by riboflavin kinase / FMN adenylyltransferase: CIY_17870.
9. FMN <=> FAD. ATP + FMN <=> Diphosphate + FAD (R00161, EC 2.7.7.2). Catalysed by riboflavin kinase / FMN adenylyltransferase: CIY_17870.

C5 isoprenoid biosynthesis, non-mevalonate pathway (module M00096, partly present):
1. D-Glyceraldehyde 3-phosphate + Pyruvate <=> 1-Deoxy-D-xylulose 5-phosphate. Pyruvate + D-Glyceraldehyde 3-phosphate <=> 1-Deoxy-D-xylulose 5-phosphate + CO2 (R05636, EC 2.2.1.7). Catalysed by 1-deoxy-D-xylulose-5-phosphate synthase: CIY_16580.
2. 1-Deoxy-D-xylulose 5-phosphate <=> 2-C-Methyl-D-erythritol 4-phosphate. 2-C-Methyl-D-erythritol 4-phosphate + NADP+ <=> 1-Deoxy-D-xylulose 5-phosphate + NADPH + H+ (R05688, EC 1.1.1.267). Catalysed by 1-deoxy-D-xylulose-5-phosphate reductoisomerase: CIY_20780.
3. 2-C-Methyl-D-erythritol 4-phosphate <=> 4-(Cytidine 5'-diphospho)-2-C-methyl-D-erythritol. 2-C-Methyl-D-erythritol 4-phosphate + CTP <=> 4-(Cytidine 5'-diphospho)-2-C-methyl-D-erythritol + Diphosphate (R05633, EC 2.7.7.60). Catalysed by 2-C-methyl-D-erythritol 4-phosphate cytidylyltransferase: CIY_02260.
4. 4-(Cytidine 5'-diphospho)-2-C-methyl-D-erythritol <=> 2-Phospho-4-(cytidine 5'-diphospho)-2-C-methyl-D-erythritol. 4-(Cytidine 5'-diphospho)-2-C-methyl-D-erythritol + ATP <=> 2-Phospho-4-(cytidine 5'-diphospho)-2-C-methyl-D-erythritol + ADP (R05634, EC 2.7.1.148). Catalysed by 4-diphosphocytidyl-2-C-methyl-D-erythritol kinase: CIY_25170.
5. 2-Phospho-4-(cytidine 5'-diphospho)-2-C-methyl-D-erythritol <=> 2-C-Methyl-D-erythritol 2,4-cyclodiphosphate. 2-Phospho-4-(cytidine 5'-diphospho)-2-C-methyl-D-erythritol <=> 2-C-Methyl-D-erythritol 2,4-cyclodiphosphate + CMP (R05637, EC 4.6.1.12). Catalysed by 2-C-methyl-D-erythritol 2,4-cyclodiphosphate synthase: CIY_14420.
6. 2-C-Methyl-D-erythritol 2,4-cyclodiphosphate <=> 1-Hydroxy-2-methyl-2-butenyl 4-diphosphate. 2-C-Methyl-D-erythritol 2,4-cyclodiphosphate + 2 Reduced ferredoxin <=> 1-Hydroxy-2-methyl-2-butenyl 4-diphosphate + H2O + 2 Oxidized ferredoxin (R08689, EC 1.17.7.1). Catalysed by (E)-4-hydroxy-3-methylbut-2-enyl-diphosphate synthase: CIY_20760. Alternatively: 1-Hydroxy-2-methyl-2-butenyl 4-diphosphate + H2O + Oxidized flavodoxin <=> 2-C-Methyl-D-erythritol 2,4-cyclodiphosphate + Reduced flavodoxin (R10859, EC 1.17.7.3). Catalysed by (E)-4-hydroxy-3-methylbut-2-enyl-diphosphate synthase: CIY_20760.
7. 1-Hydroxy-2-methyl-2-butenyl 4-diphosphate <=> Isopentenyl diphosphate. 1-Hydroxy-2-methyl-2-butenyl 4-diphosphate + 2 Reduced ferredoxin + 2 H+ <=> Isopentenyl diphosphate + 2 Oxidized ferredoxin + H2O (R05884, EC 1.17.7.4). Catalysed by 4-hydroxy-3-methylbut-2-en-1-yl diphosphate reductase: CIY_18120.
8. Isopentenyl diphosphate <=> Dimethylallyl diphosphate. Reaction R01123. No gene is listed for this step.

Shikimate pathway, phosphoenolpyruvate + erythrose-4P => chorismate (module M00022, partly present):
1. Phosphoenolpyruvate + D-Erythrose 4-phosphate <=> 2-Dehydro-3-deoxy-D-arabino-heptonate 7-phosphate. Phosphoenolpyruvate + D-Erythrose 4-phosphate + H2O <=> 2-Dehydro-3-deoxy-D-arabino-heptonate 7-phosphate + Orthophosphate (R01826, EC 2.5.1.54). Catalysed by 3-deoxy-7-phosphoheptulonate synthase: CIY_16010.
2. 2-Dehydro-3-deoxy-D-arabino-heptonate 7-phosphate <=> 3-Dehydroquinate. 2-Dehydro-3-deoxy-D-arabino-heptonate 7-phosphate <=> 3-Dehydroquinate + Orthophosphate (R03083, EC 4.2.3.4). Catalysed by 3-dehydroquinate synthase: CIY_19400.
3. 3-Dehydroquinate <=> 3-Dehydroshikimate. Reaction R03084. No gene is listed for this step.
4. 3-Dehydroshikimate <=> Shikimate. Reaction R02413. No gene is listed for this step.
5. Shikimate <=> Shikimate 3-phosphate. ATP + Shikimate <=> ADP + Shikimate 3-phosphate (R02412, EC 2.7.1.71). Catalysed by shikimate kinase: CIY_08850, CIY_14500; shikimate kinase / 3-dehydroquinate synthase: CIY_19400.
6. Shikimate 3-phosphate <=> 5-O-(1-Carboxyvinyl)-3-phosphoshikimate. Phosphoenolpyruvate + Shikimate 3-phosphate <=> Orthophosphate + 5-O-(1-Carboxyvinyl)-3-phosphoshikimate (R03460, EC 2.5.1.19). Catalysed by 3-phosphoshikimate 1-carboxyvinyltransferase: CIY_17940.
7. 5-O-(1-Carboxyvinyl)-3-phosphoshikimate <=> Chorismate. 5-O-(1-Carboxyvinyl)-3-phosphoshikimate <=> Chorismate + Orthophosphate (R01714, EC 4.2.3.5). Catalysed by chorismate synthase: CIY_17340.

Ornithine-ammonia cycle (module M00978, partly present):
1. Ammonia <=> L-Glutamine. ATP + L-Glutamate + Ammonia <=> ADP + Orthophosphate + L-Glutamine (R00253, EC 6.3.1.2). Catalysed by glutamine synthetase: CIY_02620, CIY_15190, CIY_15220.
2. L-Glutamine <=> Carbamoyl phosphate. 2 ATP + L-Glutamine + HCO3- + H2O <=> 2 ADP + Orthophosphate + L-Glutamate + Carbamoyl phosphate (R00575, EC 6.3.5.5). Catalysed by carbamoyl-phosphate synthase large subunit: CIY_22920; carbamoyl-phosphate synthase small subunit: CIY_22930.
3. Carbamoyl phosphate <=> L-Citrulline. Carbamoyl phosphate + L-Ornithine <=> Orthophosphate + L-Citrulline (R01398, EC 2.1.3.3). Catalysed by ornithine carbamoyltransferase: CIY_28810.
4. L-Citrulline <=> N-(L-Arginino)succinate. ATP + L-Citrulline + L-Aspartate <=> AMP + Diphosphate + N-(L-Arginino)succinate (R01954, EC 6.3.4.5). Catalysed by argininosuccinate synthase: CIY_21890.
5. N-(L-Arginino)succinate <=> L-Arginine. N-(L-Arginino)succinate <=> Fumarate + L-Arginine (R01086, EC 4.3.2.1). Catalysed by argininosuccinate lyase: CIY_16700.
6. L-Arginine <=> CO2 + Ammonia. Reaction R13308. No gene is listed for this step.

Pantothenate biosynthesis, valine/L-aspartate => pantothenate (module M00119, partly present):
1. L-Valine <=> 3-Methyl-2-oxobutanoic acid. Reaction R01214 (CIY_09380), as in step 5 of module M00019.
2. 3-Methyl-2-oxobutanoic acid <=> 2-Dehydropantoate. 5,10-Methylenetetrahydrofolate + 3-Methyl-2-oxobutanoic acid + H2O <=> Tetrahydrofolate + 2-Dehydropantoate (R01226, EC 2.1.2.11). Catalysed by 3-methyl-2-oxobutanoate hydroxymethyltransferase: CIY_23700.
3. 2-Dehydropantoate <=> (R)-Pantoate. Reaction R02472. No gene is listed for this step.
4. New starting compound: L-Aspartate <=> beta-Alanine. L-Aspartate <=> beta-Alanine + CO2 (R00489, EC 4.1.1.11). Catalysed by aspartate 1-decarboxylase: CIY_23680.
5. (R)-Pantoate + beta-Alanine <=> Pantothenate. ATP + (R)-Pantoate + beta-Alanine <=> AMP + Diphosphate + Pantothenate (R02473, EC 6.3.2.1). Catalysed by pantoate--beta-alanine ligase: CIY_23690.

Trehalose biosynthesis, D-glucose-1P => trehalose (module M00565, partly present):
1. D-Glucose 1-phosphate <=> ADP-glucose. ATP + D-Glucose 1-phosphate <=> Diphosphate + ADP-glucose (R00948, EC 2.7.7.27). Catalysed by glucose-1-phosphate adenylyltransferase: CIY_06620, CIY_06630, CIY_09130, CIY_09140, CIY_09150.
2. ADP-glucose <=> Amylose. ADP-glucose + Amylose <=> ADP + Amylose (R02421, EC 2.4.1.21). Catalysed by starch synthase: CIY_19790.
3. Amylose <=> Starch (R02110, EC 2.4.1.18). Catalysed by 1,4-alpha-glucan branching enzyme: CIY_31010.
4. Starch <=> Maltodextrin. Starch + n H2O <=> (n+1) Maltodextrin (R11261, EC 3.2.1.68). Catalysed by isoamylase: CIY_21400.
5. Maltodextrin <=> 1-alpha-D-[(1->4)-alpha-D-Glucosyl](n-1)-alpha-D-glucopyranoside. Reaction R01824. No gene is listed for this step.
6. 1-alpha-D-[(1->4)-alpha-D-Glucosyl](n-1)-alpha-D-glucopyranoside <=> alpha,alpha-Trehalose. Reaction R11256. No gene is listed for this step.

Phenylalanine biosynthesis, chorismate => phenylpyruvate => phenylalanine (module M00024, partly present):
1. Chorismate <=> Prephenate (R01715, EC 5.4.99.5). Catalysed by chorismate mutase: CIY_02460; chorismate mutase / prephenate dehydratase: CIY_20730.
2. Prephenate <=> Phenylpyruvate. Prephenate <=> Phenylpyruvate + H2O + CO2 (R01373, EC 4.2.1.51). Catalysed by chorismate mutase / prephenate dehydratase: CIY_20730.
3. Phenylpyruvate <=> L-Phenylalanine. L-Phenylalanine + 2-Oxoglutarate <=> Phenylpyruvate + L-Glutamate (R00694, EC 2.6.1.1, 2.6.1.9). Catalysed by histidinol-phosphate aminotransferase: CIY_23080; aspartate aminotransferase: CIY_29840.

C10-C20 isoprenoid biosynthesis, bacteria (module M00364, partly present):
1. Dimethylallyl diphosphate + Isopentenyl diphosphate <=> Geranyl diphosphate. Dimethylallyl diphosphate + Isopentenyl diphosphate <=> Diphosphate + Geranyl diphosphate (R01658, EC 2.5.1.1). Catalysed by geranylgeranyl diphosphate synthase, type II: CIY_16570.
2. Geranyl diphosphate + Isopentenyl diphosphate <=> trans,trans-Farnesyl diphosphate. Geranyl diphosphate + Isopentenyl diphosphate <=> Diphosphate + trans,trans-Farnesyl diphosphate (R02003, EC 2.5.1.10). Catalysed by geranylgeranyl diphosphate synthase, type II: CIY_16570.
3. trans,trans-Farnesyl diphosphate + Isopentenyl diphosphate <=> Geranylgeranyl diphosphate. trans,trans-Farnesyl diphosphate + Isopentenyl diphosphate <=> Diphosphate + Geranylgeranyl diphosphate (R02061, EC 2.5.1.29). Catalysed by geranylgeranyl diphosphate synthase, type II: CIY_16570.

Further reactions:
Acetyl-CoA <=> Acetoacetyl-CoA. 2 Acetyl-CoA <=> CoA + Acetoacetyl-CoA (R00238, EC 2.3.1.9). Catalysed by acetyl-CoA C-acetyltransferase: CIY_01200.
L-Glutamate <=> L-Glutamyl-tRNA(Glu). tRNA(Glu) + L-Glutamate + ATP <=> L-Glutamyl-tRNA(Glu) + Diphosphate + AMP (R05578, EC 6.1.1.17, 6.1.1.24). Catalysed by glutamyl-tRNA synthetase: CIY_21430.
Porphobilinogen <=> Hydroxymethylbilane. 4 Porphobilinogen + H2O <=> Hydroxymethylbilane + 4 Ammonia (R00084, EC 2.5.1.61). Catalysed by hydroxymethylbilane synthase: CIY_11910.
Hydroxymethylbilane <=> Uroporphyrinogen III. Hydroxymethylbilane <=> Uroporphyrinogen III + H2O (R03165, EC 4.2.1.75). Catalysed by uroporphyrinogen III methyltransferase / synthase: CIY_11930.
2-Phosphoglycolate <=> Glycolate. 2-Phosphoglycolate + H2O <=> Glycolate + Orthophosphate (R01334, EC 3.1.3.18). Catalysed by phosphoglycolate phosphatase: CIY_17440, CIY_19990.
Glycine <=> L-Serine. 5,10-Methylenetetrahydrofolate + Glycine + H2O <=> Tetrahydrofolate + L-Serine (R00945, EC 2.1.2.1). Catalysed by glycine hydroxymethyltransferase: CIY_09420.
Uroporphyrinogen III <=> Precorrin 2. 2 S-Adenosyl-L-methionine + Uroporphyrinogen III <=> 2 S-Adenosyl-L-homocysteine + Precorrin 2 (R03194, EC 2.1.1.107). Catalysed by uroporphyrinogen III methyltransferase / synthase: CIY_11930.
Precorrin 2 <=> Sirohydrochlorin. Precorrin 2 + NAD+ <=> Sirohydrochlorin + NADH + H+ (R03947, EC 1.3.1.76). Catalysed by precorrin-2 dehydrogenase: CIY_11940, CIY_33430.
Anthraniloyl-CoA <=> 2-Methylquinolin-4-ol. Anthraniloyl-CoA + 2 Malonyl-CoA <=> 2-Methylquinolin-4-ol + 3 CO2 + 3 CoA (R12049, EC 2.3.1.-). Catalysed by acyl carrier protein: CIY_04640, CIY_07680, CIY_20560, CIY_25210.
Indoleglycerol phosphate <=> Indole. Indoleglycerol phosphate <=> Indole + D-Glyceraldehyde 3-phosphate (R02340, EC 4.2.1.20). Catalysed by tryptophan synthase alpha chain: CIY_15080; tryptophan synthase beta chain: CIY_15060.
L-Methionine <=> S-Adenosyl-L-methionine. Orthophosphate + Diphosphate + S-Adenosyl-L-methionine <=> ATP + L-Methionine + H2O (R00177, EC 2.5.1.6). Catalysed by S-adenosylmethionine synthetase: CIY_05630, CIY_11680.
Acetyl-CoA + Oxaloacetate <=> Citrate. Citrate + CoA <=> Acetyl-CoA + H2O + Oxaloacetate (R00351, EC 2.3.3.5). Catalysed by 2-methylcitrate synthase: CIY_14810.
dTDP-4-oxo-6-deoxy-D-glucose <=> dTDP-4-dehydro-beta-L-rhamnose (R06514, EC 5.1.3.13). Catalysed by dTDP-4-dehydrorhamnose 3,5-epimerase: CIY_25660, CIY_28130.
